Transport, Inner Membrane in Sinorhizobium meliloti 1021 (part 2 of 2)
Subsystem of Smeli (uditakankananonononono/mega27-02-virtual-cell), a genome-scale metabolic model of Sinorhizobium meliloti 1021. It holds 280 reactions and 247 genes.
The model file names no subsystems; reactions are grouped by the subsystem or pathway that their identifiers have in BiGG, VMH, KEGG or MetaCyc, so a group may be only a fragment of its pathway.

reaction | equation | compartment | EC | gene rule | PMID
Mannitol transport via PEP:Pyr PTS (periplasm) | D-Mannitol [periplasm] + Phosphoenolpyruvate [cytosol] → D-Mannitol 1-phosphate [cytosol] + Pyruvate [cytosol] | several | - | SMc02437 | -
Methanesulfonate transport via ABC system (periplasm) | ATP [cytosol] + H2O [cytosol] + Methanesulfonate [periplasm] → ADP [cytosol] + H+ [cytosol] + Methanesulfonate [cytosol] + Phosphate [cytosol] | several | - | SM_b20570 or (SM_b20183 and SM_b20571) or (SM_b20571 and SMa0036) or (SMc02345 and SMc02346) or (SM_b20183 and SM_b20570 and SM_b20571) or (SM_b21526 and SM_b21527 and SM_b21528) | -
Passive diffusion | M-Xylene [periplasm] ⇌ M-Xylene [cytosol] | several | - | - | -
Nickel transport out via antiport (periplasm) | H+ [periplasm] + Potassium [periplasm] + Nickel [cytosol] → H+ [cytosol] + Potassium [cytosol] + Nickel [periplasm] | several | - | SMa0876 or (SMa0875 and SMc01828) | -
Nitrate transport via ABC system (periplasm) | ATP [cytosol] + H2O [cytosol] + Nitrate [periplasm] → ADP [cytosol] + H+ [cytosol] + Nitrate [cytosol] + Phosphate [cytosol] | several | 3.6.3.26 | SMa0581 or (SMa0581 and SMa0583) or (SMa0581 and SMa0585) or (SMa0581 and SMc01823) or (SMc02345 and SMc02346) or (SMa0581 and SMa0583 and SMa0585) or (SMa0581 and SMa0583 and SMc01823) or (SMa0581 and SMa0585 and SMc01823) or (SMa0581 and SMa0583 and SMa0585 and SMc01823) | -
Nitrate transport in via proton symport (periplasm) | H+ [periplasm] + Nitrate [periplasm] → H+ [cytosol] + Nitrate [cytosol] | several | - | SM_b20436 | -
Phosphatidate transport via ABC system (n-C12:0, periplasm) | ATP [cytosol] + H2O [cytosol] + 1,2-didodecanoyl-sn-glycerol 3-phosphate [cytosol] → ADP [cytosol] + H+ [cytosol] + 1,2-didodecanoyl-sn-glycerol 3-phosphate [periplasm] + Phosphate [cytosol] | several | - | SM_b20813 or SMc00550 | -
Phosphatidate transport via ABC system (n-C14:0, periplasm) | ATP [cytosol] + H2O [cytosol] + 1,2-ditetradecanoyl-sn-glycerol 3-phosphate [cytosol] → ADP [cytosol] + H+ [cytosol] + 1,2-ditetradecanoyl-sn-glycerol 3-phosphate [periplasm] + Phosphate [cytosol] | several | - | SM_b20813 or SMc00550 | -
Phosphatidate transport via ABC system (n-C14:1, periplasm) | ATP [cytosol] + H2O [cytosol] + 1,2-ditetradec-7-enoyl-sn-glycerol 3-phosphate [cytosol] → ADP [cytosol] + H+ [cytosol] + 1,2-ditetradec-7-enoyl-sn-glycerol 3-phosphate [periplasm] + Phosphate [cytosol] | several | - | SM_b20813 or SMc00550 | -
Phosphatidate transport via ABC system (n-C16:0, periplasm) | ATP [cytosol] + H2O [cytosol] + 1,2-dihexadecanoyl-sn-glycerol 3-phosphate [cytosol] → ADP [cytosol] + H+ [cytosol] + 1,2-dihexadecanoyl-sn-glycerol 3-phosphate [periplasm] + Phosphate [cytosol] | several | - | SM_b20813 or SMc00550 | -
Phosphatidate transport via ABC system (n-C16:1, periplasm) | ATP [cytosol] + H2O [cytosol] + 1,2-dihexadec-9-enoyl-sn-glycerol 3-phosphate [cytosol] → ADP [cytosol] + H+ [cytosol] + 1,2-dihexadec-9-enoyl-sn-glycerol 3-phosphate [periplasm] + Phosphate [cytosol] | several | - | SM_b20813 or SMc00550 | -
Phosphatidate transport via ABC system (n-C18:0, periplasm) | ATP [cytosol] + H2O [cytosol] + 1,2-dioctadecanoyl-sn-glycerol 3-phosphate [cytosol] → ADP [cytosol] + H+ [cytosol] + 1,2-dioctadecanoyl-sn-glycerol 3-phosphate [periplasm] + Phosphate [cytosol] | several | - | SM_b20813 or SMc00550 | -
Phosphatidate transport via ABC system (n-C18:1, periplasm) | ATP [cytosol] + H2O [cytosol] + 1,2-dioctadec-11-enoyl-sn-glycerol 3-phosphate [cytosol] → ADP [cytosol] + H+ [cytosol] + 1,2-dioctadec-11-enoyl-sn-glycerol 3-phosphate [periplasm] + Phosphate [cytosol] | several | - | SM_b20813 or SMc00550 | -
Phosphatidylethanolamine transport via ABC system (n-C12:0, periplasm) | ATP [cytosol] + H2O [cytosol] + Phosphatidylethanolamine (didodecanoyl, n-C12:0) [cytosol] → ADP [cytosol] + H+ [cytosol] + Phosphatidylethanolamine (didodecanoyl, n-C12:0) [periplasm] + Phosphate [cytosol] | several | - | SM_b20813 or SMc00550 | -
Phosphatidylethanolamine transport via ABC system (n-C14:1, periplasm) | ATP [cytosol] + H2O [cytosol] + Phosphatidylethanolamine (ditetradec-7-enoyl, n-C14:1) [cytosol] → ADP [cytosol] + H+ [cytosol] + Phosphatidylethanolamine (ditetradec-7-enoyl, n-C14:1) [periplasm] + Phosphate [cytosol] | several | - | SM_b20813 or SMc00550 | -
Phosphatidylethanolamine transport via ABC system (n-C16:1, periplasm) | ATP [cytosol] + H2O [cytosol] + Phosphatidylethanolamine (dihexadec-9enoyl, n-C16:1) [cytosol] → ADP [cytosol] + H+ [cytosol] + Phosphatidylethanolamine (dihexadec-9enoyl, n-C16:1) [periplasm] + Phosphate [cytosol] | several | - | SM_b20813 or SMc00550 | -
Phosphatidylethanolamine transport via ABC system (n-C18:1, periplasm) | ATP [cytosol] + H2O [cytosol] + Phosphatidylethanolamine (dioctadec-11-enoyl, n-C18:1) [cytosol] → ADP [cytosol] + H+ [cytosol] + Phosphatidylethanolamine (dioctadec-11-enoyl, n-C18:1) [periplasm] + Phosphate [cytosol] | several | - | SM_b20813 or SMc00550 | -
Phosphatidylglycerol transport via ABC system (n-C12:0, periplasm) | ATP [cytosol] + H2O [cytosol] + Phosphatidylglycerol (didodecanoyl, n-C12:0) [cytosol] → ADP [cytosol] + H+ [cytosol] + Phosphatidylglycerol (didodecanoyl, n-C12:0) [periplasm] + Phosphate [cytosol] | several | - | SM_b20813 or SMc00550 | -
Phosphatidylglycerol transport via ABC system (n-C14:0, periplasm) | ATP [cytosol] + H2O [cytosol] + Phosphatidylglycerol (ditetradecanoyl, n-C14:0) [cytosol] → ADP [cytosol] + H+ [cytosol] + Phosphatidylglycerol (ditetradecanoyl, n-C14:0) [periplasm] + Phosphate [cytosol] | several | - | SM_b20813 or SMc00550 | -
Phosphatidylglycerol transport via ABC system (n-C14:1, periplasm) | ATP [cytosol] + H2O [cytosol] + Phosphatidylglycerol (ditetradec-7-enoyl, n-C14:1) [cytosol] → ADP [cytosol] + H+ [cytosol] + Phosphatidylglycerol (ditetradec-7-enoyl, n-C14:1) [periplasm] + Phosphate [cytosol] | several | - | SM_b20813 or SMc00550 | -
Phosphatidylglycerol transport via ABC system (n-C16:0, periplasm) | ATP [cytosol] + H2O [cytosol] + Phosphatidylglycerol (dihexadecanoyl, n-C16:0) [cytosol] → ADP [cytosol] + H+ [cytosol] + Phosphatidylglycerol (dihexadecanoyl, n-C16:0) [periplasm] + Phosphate [cytosol] | several | - | SM_b20813 or SMc00550 | -
Phosphatidylglycerol transport via ABC system (n-C16:1, periplasm) | ATP [cytosol] + H2O [cytosol] + Phosphatidylglycerol (dihexadec-9-enoyl, n-C16:1) [cytosol] → ADP [cytosol] + H+ [cytosol] + Phosphatidylglycerol (dihexadec-9-enoyl, n-C16:1) [periplasm] + Phosphate [cytosol] | several | - | SM_b20813 or SMc00550 | -
Phosphatidylglycerol transport via ABC system (n-C18:0, periplasm) | ATP [cytosol] + H2O [cytosol] + Phosphatidylglycerol (dioctadecanoyl, n-C18:0) [cytosol] → ADP [cytosol] + H+ [cytosol] + Phosphatidylglycerol (dioctadecanoyl, n-C18:0) [periplasm] + Phosphate [cytosol] | several | - | SM_b20813 or SMc00550 | -
Phosphatidylglycerol transport via ABC system (n-C18:1, periplasm) | ATP [cytosol] + H2O [cytosol] + Phosphatidylglycerol (dioctadec-11-enoyl, n-C18:1) [cytosol] → ADP [cytosol] + H+ [cytosol] + Phosphatidylglycerol (dioctadec-11-enoyl, n-C18:1) [periplasm] + Phosphate [cytosol] | several | - | SM_b20813 or SMc00550 | -
Phosphatidylglycerophosphate transport via ABC system (n-C12:0, periplasm) | ATP [cytosol] + H2O [cytosol] + Phosphatidylglycerophosphate (didodecanoyl, n-C12:0) [cytosol] → ADP [cytosol] + H+ [cytosol] + Phosphatidylglycerophosphate (didodecanoyl, n-C12:0) [periplasm] + Phosphate [cytosol] | several | - | SM_b20813 or SMc00550 | -
Phosphatidylglycerophosphate transport via ABC system (n-C14:0, periplasm) | ATP [cytosol] + H2O [cytosol] + Phosphatidylglycerophosphate (ditetradecanoyl, n-C14:0) [cytosol] → ADP [cytosol] + H+ [cytosol] + Phosphatidylglycerophosphate (ditetradecanoyl, n-C14:0) [periplasm] + Phosphate [cytosol] | several | - | SM_b20813 or SMc00550 | -
Phosphatidylglycerophosphate transport via ABC system (n-C14:1, periplasm) | ATP [cytosol] + H2O [cytosol] + Phosphatidylglycerophosphate (ditetradec-7-enoyl, n-C14:1) [cytosol] → ADP [cytosol] + H+ [cytosol] + Phosphatidylglycerophosphate (ditetradec-7-enoyl, n-C14:1) [periplasm] + Phosphate [cytosol] | several | - | SM_b20813 or SMc00550 | -
Phosphatidylglycerophosphate transport via ABC system (n-C16:0, periplasm) | ATP [cytosol] + H2O [cytosol] + Phosphatidylglycerophosphate (dihexadecanoyl, n-C16:0) [cytosol] → ADP [cytosol] + H+ [cytosol] + Phosphatidylglycerophosphate (dihexadecanoyl, n-C16:0) [periplasm] + Phosphate [cytosol] | several | - | SM_b20813 or SMc00550 | -
Phosphatidylglycerophosphate transport via ABC system (n-C16:1, periplasm) | ATP [cytosol] + H2O [cytosol] + Phosphatidylglycerophosphate (dihexadec-9-enoyl, n-C16:1) [cytosol] → ADP [cytosol] + H+ [cytosol] + Phosphatidylglycerophosphate (dihexadec-9-enoyl, n-C16:1) [periplasm] + Phosphate [cytosol] | several | - | SM_b20813 or SMc00550 | -
Phosphatidylglycerophosphate transport via ABC system (n-C18:0, periplasm) | ATP [cytosol] + H2O [cytosol] + Phosphatidylglycerophosphate (dioctadecanoyl, n-C18:0) [cytosol] → ADP [cytosol] + H+ [cytosol] + Phosphatidylglycerophosphate (dioctadecanoyl, n-C18:0) [periplasm] + Phosphate [cytosol] | several | - | SM_b20813 or SMc00550 | -
Phosphatidylglycerophosphate transport via ABC system (n-C18:1, periplasm) | ATP [cytosol] + H2O [cytosol] + Phosphatidylglycerophosphate (dioctadec-11-enoyl, n-C18:1) [cytosol] → ADP [cytosol] + H+ [cytosol] + Phosphatidylglycerophosphate (dioctadec-11-enoyl, n-C18:1) [periplasm] + Phosphate [cytosol] | several | - | SM_b20813 or SMc00550 | -
Phosphate transport in via three Na+ symporter (periplasm) | 3 Sodium [periplasm] + Phosphate [periplasm] → 3 Sodium [cytosol] + Phosphate [cytosol] | several | - | SM_b21536 | -
Inorganic diphosphatase (one proton translocation) (periplasm) | H2O [cytosol] + Diphosphate [cytosol] → H+ [periplasm] + 2 Phosphate [cytosol] | several | 3.6.1.1 | SMc01780 | -
H+/Propionate symporter (periplasm) | H+ [periplasm] + Propionate (n-C3:0) [periplasm] → H+ [cytosol] + Propionate (n-C3:0) [cytosol] | several | - | - | -
Propanol transport in via proton symport (periplasm) | H+ [periplasm] + 1-Propanol [periplasm] → H+ [cytosol] + 1-Propanol [cytosol] | several | - | - | -
L-Prolinylglycine (Pro-Gly) transport via ABC system (periplasm) | ATP [cytosol] + H2O [cytosol] + L-Prolinylglycine [periplasm] → ADP [cytosol] + H+ [cytosol] + Phosphate [cytosol] + L-Prolinylglycine [cytosol] | several | - | (SMc00786 and SMc00788 and SMc00789 and SMc00790) or (SMc00787 and SMc00788 and SMc00789 and SMc00790) or (SM_b20476 and SMc00787 and SMc00788 and SMc00789 and SMc00790) or (SMa1371 and SMc00786 and SMc00787 and SMc00788 and SMc00790) or (SMc00786 and SMc00787 and SMc00788 and SMc00789 and SMc00790) | -
L-proline transport via ABC system (periplasm) | ATP [cytosol] + H2O [cytosol] + L-Proline [periplasm] → ADP [cytosol] + H+ [cytosol] + Phosphate [cytosol] + L-Proline [cytosol] | several | - | SMc04341 or (SMa1514 and SMc03120) or (SMc00670 and SMc00671) or (SMa1462 and SMa1465 and SMa1466) or (SMa1462 and SMa1466 and SMa1467) or (SMc02118 and SMc02119 and SMc02120 and SMc02121) | -
L-proline reversible transport via proton symport (periplasm) | H+ [periplasm] + L-Proline [periplasm] → H+ [cytosol] + L-Proline [cytosol] | several | - | SMa1328 or SMc04407 | -
Putrescine transport via ABC system (periplasm) | ATP [cytosol] + H2O [cytosol] + Putrescine [periplasm] → ADP [cytosol] + H+ [cytosol] + Phosphate [cytosol] + Putrescine [cytosol] | several | 3.6.3.31 | SM_b20380 or (SMc01652 and SMc01653) or (SMc00770 and SMc00771 and SMc00772) or (SMc01652 and SMc01653 and SMc01655) or (SM_b20281 and SM_b20283 and SM_b21273 and SMc02588) or (SM_b20281 and SM_b20283 and SMc01607 and SMc01632) or (SM_b20281 and SM_b20283 and SMc01632 and SMc02588) or (SMa1751 and SMa1753 and SMa1754 and SMa1755) or (SMc00770 and SMc00771 and SMc00772 and SMc00773) or (SMc01652 and SMc01653 and SMc01654 and SMc01655) | -
Putrescine transport in via proton symport | H+ [periplasm] + Putrescine [periplasm] → H+ [cytosol] + Putrescine [cytosol] | several | - | SMa0678 | -
Pyruvate reversible transport via proton symport (periplasm) | H+ [periplasm] + Pyruvate [periplasm] → H+ [cytosol] + Pyruvate [cytosol] | several | - | - | -
P methyltoluene passive diffusion | P-methyltoluene [periplasm] → P-methyltoluene [cytosol] | several | - | - | -
Quinate transport (periplasm) | Quinate [periplasm] ⇌ Quinate [cytosol] | several | - | - | -
Quinateproton symport transport | H+ [periplasm] + Quinate [periplasm] → H+ [cytosol] + Quinate [cytosol] | several | - | SMa1328 | -
R 3 Hydroxy acid transport diffusion C100   periplasm | 3 hydroxydecanoic acid [periplasm] ⇌ 3 hydroxydecanoic acid [cytosol] | several | - | - | -
R 3 Hydroxy acid transport diffusion C120   periplasm | 3 Hydroxydodecanoic acid [periplasm] ⇌ 3 Hydroxydodecanoic acid [cytosol] | several | - | - | -
R 3 Hydroxy acid transport diffusion C121d6   periplasm | 3 Hydroxydodecanoic 6 en acid [periplasm] ⇌ 3 Hydroxydodecanoic 6 en acid [cytosol] | several | - | - | -
R 3 Hydroxy acid transport diffusion C121   periplasm | 3 Hydroxydodecanoic 5 en acid [periplasm] ⇌ 3 Hydroxydodecanoic 5 en acid [cytosol] | several | - | - | -
R 3 Hydroxy acid transport diffusion C140   periplasm | 3 Hydroxytetradecanoic acid [periplasm] ⇌ 3 Hydroxytetradecanoic acid [cytosol] | several | - | - | -
R 3 Hydroxy acid transport diffusion C141   periplasm | 3 hydroxy 5Z tetradecenic acid [periplasm] ⇌ 3 hydroxy 5Z tetradecenic acid [cytosol] | several | - | - | -
R 3 Hydroxy acid transport diffusion C141   periplasm | 3 hydroxy cis myristol 7 en [periplasm] ⇌ 3 hydroxy cis myristol 7 en [cytosol] | several | - | - | -
R 3 Hydroxy acid transport diffusion C142   periplasm | 3 hydroxy 5Z 8Z tetradecedienic acid [periplasm] ⇌ 3 hydroxy 5Z 8Z tetradecedienic acid [cytosol] | several | - | - | -
R 3 Hydroxy acid transport diffusion C160   periplasm | 3 Hydroxyhexadecanoic acid [periplasm] ⇌ 3 Hydroxyhexadecanoic acid [cytosol] | several | - | - | -
R 3 Hydroxy acid transport diffusion C50   periplasm | 3 Hydroxypentanoic acid [periplasm] ⇌ 3 Hydroxypentanoic acid [cytosol] | several | - | - | -
R 3 Hydroxy acid transport diffusion C60   periplasm | 3 hydroxyhexanoic acid [periplasm] ⇌ 3 hydroxyhexanoic acid [cytosol] | several | - | - | -
R 3 Hydroxyphenyl acid transport diffusion C100   periplasm | 3 Hydroxy 10 phenyldecanoic acid [periplasm] ⇌ 3 Hydroxy 10 phenyldecanoic acid [cytosol] | several | - | - | -
R 3 Hydroxyphenyl acid transport diffusion C50   periplasm | 3 Hydroxy 5 phenylpentanoic acic [periplasm] ⇌ 3 Hydroxy 5 phenylpentanoic acic [cytosol] | several | - | - | -
R 3 Hydroxyphenyl acid transport diffusion C60   periplasm | 3 Hydroxy 6 phenylhexanoic acid [periplasm] ⇌ 3 Hydroxy 6 phenylhexanoic acid [cytosol] | several | - | - | -
R 3 Hydroxyphenyl acid transport diffusion C70   periplasm | 3 Hydroxy 7 phenylheptanoic acid [periplasm] ⇌ 3 Hydroxy 7 phenylheptanoic acid [cytosol] | several | - | - | -
R 3 Hydroxyphenyl acid transport diffusion C80   periplasm | 3 Hydroxy 8 phenyloctanoic acid [periplasm] ⇌ 3 Hydroxy 8 phenyloctanoic acid [cytosol] | several | - | - | -
R 3 Hydroxyphenyl acid transport diffusion C90   periplasm | 3 Hydroxy 9 phenylnonanoic acid [periplasm] ⇌ 3 Hydroxy 9 phenylnonanoic acid [cytosol] | several | - | - | -
D-ribose transport via ABC system (periplasm) | ATP [cytosol] + H2O [cytosol] + D-Ribose [periplasm] → ADP [cytosol] + H+ [cytosol] + Phosphate [cytosol] + D-Ribose [cytosol] | several | 3.6.3.17 | SM_b20855 or (SM_b21372 and SMa0270) or (SM_b20349 and SM_b20854 and SM_b21376) or (SM_b20352 and SM_b21377 and SMc02325) or (SM_b20718 and SM_b21423 and SMa1427) or (SM_b21587 and SM_b21588 and SM_b21589) or (SM_b21587 and SM_b21589 and SM_b21590) or (SM_b21588 and SM_b21589 and SM_b21590) or (SM_b21587 and SM_b21588 and SM_b21589 and SM_b21590) | -
Salmochelin S4 transport via ABC system periplasm | ATP [cytosol] + H2O [cytosol] + Salmochelin-S4 [cytosol] → ADP [cytosol] + H+ [cytosol] + Phosphate [cytosol] + Salmochelin-S4 [periplasm] | several | - | SMc02661 | -
D-sorbitol transport via PEP:Pyr PTS (periplasm) | Phosphoenolpyruvate [cytosol] + D-Sorbitol [periplasm] → Pyruvate [cytosol] + D-Sorbitol 6-phosphate [cytosol] | several | - | SMc02437 | -
L-serine export via facilitated transport | L-Serine [cytosol] → L-Serine [periplasm] | several | - | SM_b20716 | -
Shikimate transport in via proton symport (periplasm) | H+ [periplasm] + Shikimate [periplasm] → H+ [cytosol] + Shikimate [cytosol] | several | - | SMa1328 or SMc04407 | -
Sulfite transport via ABC system (periplasm) | ATP [cytosol] + H2O [cytosol] + Sulfite [periplasm] → ADP [cytosol] + H+ [cytosol] + Phosphate [cytosol] + Sulfite [cytosol] | several | - | (SM_b21130 and SM_b21131) or (SM_b21130 and SM_b21131 and SM_b21133) or (SM_b21131 and SM_b21132 and SM_b21133 and SMa2067) | -
Sulfate transport via sodium symport | Sodium [periplasm] + Sulfate [periplasm] → Sodium [cytosol] + Sulfate [cytosol] | several | - | SMc04179 | -
Sucrose transport via PEP:Pyr  (periplasm) | Phosphoenolpyruvate [cytosol] + Sucrose [periplasm] → Pyruvate [cytosol] + Sucrose 6-phosphate [cytosol] | several | - | SMc02437 | -
Sulfoacetate transport via ABC system (periplasm) | ATP [cytosol] + H2O [cytosol] + Sulfoacetate [periplasm] → ADP [cytosol] + H+ [cytosol] + Phosphate [cytosol] + Sulfoacetate [cytosol] | several | - | SM_b20570 or (SM_b20183 and SM_b20571) or (SM_b20571 and SMa0036) or (SMc02345 and SMc02346) or (SM_b20183 and SM_b20570 and SM_b20571) or (SM_b21526 and SM_b21527 and SM_b21528) | -
Taurine transport via ABC system (periplasm) | ATP [cytosol] + H2O [cytosol] + Taurine [periplasm] → ADP [cytosol] + H+ [cytosol] + Phosphate [cytosol] + Taurine [cytosol] | several | 3.6.3.36 | (SM_b20183 and SM_b20571) or (SM_b21526 and SM_b21527) or (SMc02345 and SMc02346) or (SM_b21526 and SM_b21527 and SM_b21528) or (SM_b21526 and SM_b21527 and SMc02345) | -
Thiocyanate transport via diffusion  periplasm to periplasm | Thiocyanate [periplasm] ⇌ Thiocyanate [cytosol] | several | - | none (spontaneous) | -
Thiamine transport via ABC system (periplasm) | ATP [cytosol] + H2O [cytosol] + Thiamin [periplasm] → ADP [cytosol] + H+ [cytosol] + Phosphate [cytosol] + Thiamin [cytosol] | several | - | SMc03869 and SMc03870 and SMc03871 | -
Trinitrotoluene transport via diffusion  periplasm to cytosol  irreversible | 2 4 6 Trinitrotoluene [periplasm] → 2 4 6 Trinitrotoluene [cytosol] | several | - | - | -
Trehalose transport via PEP:Pyr PTS (periplasm) | Phosphoenolpyruvate [cytosol] + Trehalose [periplasm] → Pyruvate [cytosol] + Alpha,alpha'-Trehalose 6-phosphate [cytosol] | several | 2.7.1.69 | SMc02437 | -
Tetracycline transport | H+ [periplasm] + Tetracycline [periplasm] → H+ [cytosol] + Tetracycline [cytosol] | several | - | - | -
Uric acid transporter | H+ [periplasm] + Urate [periplasm] → H+ [cytosol] + Urate [cytosol] | several | - | SM_b20134 | -
Uracil transport in via proton symport (periplasm) | H+ [periplasm] + Uracil [periplasm] → H+ [cytosol] + Uracil [cytosol] | several | - | SM_b20289 or SMc02513 | -
Urea transport via facilitate diffusion (periplasm) | Urea [periplasm] ⇌ Urea [cytosol] | several | - | SMc02648 | -
Vanillateproton symport transport | H+ [periplasm] + Vanillate [periplasm] → H+ [cytosol] + Vanillate [cytosol] | several | - | SMa1447 | -
Vanillinproton symport transport | H+ [periplasm] + Vanillin [periplasm] → H+ [cytosol] + Vanillin [cytosol] | several | - | SMa1447 | -
Xanthine transport in via proton symport (periplasm) | H+ [periplasm] + Xanthine [periplasm] → H+ [cytosol] + Xanthine [cytosol] | several | - | SM_b20134 or SM_b20289 or SMc02513 | -
L-xylulose transport in via proton symport (periplasm) | H+ [periplasm] + L-Xylulose [periplasm] → H+ [cytosol] + L-Xylulose [cytosol] | several | - | (SM_b20035 and SM_b20036 and SMa0249) or (SM_b20035 and SM_b21438 and SMa0249) | -
D-xylose transport via ABC system (periplasm) | ATP [cytosol] + H2O [cytosol] + D-Xylose [periplasm] → ADP [cytosol] + H+ [cytosol] + Phosphate [cytosol] + D-Xylose [cytosol] | several | - | SM_b20893 and SM_b20894 and SM_b20902 | -
Zinc transport out via antiport (periplasm) | H+ [periplasm] + Potassium [periplasm] + Zinc [cytosol] → H+ [cytosol] + Potassium [cytosol] + Zinc [periplasm] | several | - | SMa0876 or (SMa0875 and SMc01828) | -
Autoinducer-2 ABC transporter | ATP [cytosol] + H2O [cytosol] + (2R,4S)-2-methyl-2,3,3,4-tetrahydroxytetrahydrofuran [periplasm] → ADP [cytosol] + H+ [cytosol] + (2R,4S)-2-methyl-2,3,3,4-tetrahydroxytetrahydrofuran [cytosol] + Phosphate [cytosol] | several | - | SM_b21016 and SM_b21017 and SM_b21018 and SM_b21019 | -
Quorum signal AI-2 exporter | (2R,4S)-2-methyl-2,3,3,4-tetrahydroxytetrahydrofuran [cytosol] → (2R,4S)-2-methyl-2,3,3,4-tetrahydroxytetrahydrofuran [periplasm] | several | - | SMa0136 | -
L-arabinose transport via ABC system (periplasm) | L-Arabinose [periplasm] + ATP [cytosol] + H2O [cytosol] → ADP [cytosol] + L-Arabinose [cytosol] + H+ [cytosol] + Phosphate [cytosol] | several | 3.6.3.17 | SM_b20506 and SM_b20507 and SM_b20508 | -
L-arabinose transport via proton antiport (periplasm) | L-Arabinose [cytosol] + H+ [periplasm] → L-Arabinose [periplasm] + H+ [cytosol] | several | - | SM_b20071 or SMc02161 | -
Choline transport via ABC system (periplasm) | ATP [cytosol] + Choline [periplasm] + H2O [cytosol] → ADP [cytosol] + Choline [cytosol] + H+ [cytosol] + Phosphate [cytosol] | several | - | (SM_b21145 and SM_b21146 and SM_b21147) or (SMa1462 and SMa1465 and SMa1466) or (SMa1462 and SMa1466 and SMa1467) or (SMc02737 and SMc02738 and SMc02739) or (SM_b21144 and SM_b21145 and SM_b21146 and SM_b21147) | -
Choline transport via proton antiport (periplasm) | Choline [cytosol] + H+ [periplasm] → Choline [periplasm] + H+ [cytosol] | several | - | SMc01523 | -
Choline  sodium cotransport | Choline [periplasm] + Sodium [periplasm] → Choline [cytosol] + Sodium [cytosol] | several | - | SM_b20333 | -
Citrate transport out via proton antiport (periplasm) | Citrate [cytosol] + H+ [periplasm] → Citrate [periplasm] + H+ [cytosol] | several | - | - | -
Citrate transport via sodium symport  periplasm | Citrate [periplasm] + Sodium [periplasm] → Citrate [cytosol] + Sodium [cytosol] | several | - | SM_b20724 and SM_b20726 | -
Citrate transport periplasm | Citrate [periplasm] → Citrate [cytosol] | several | - | SM_b20724 and SM_b20726 | -
D-carnitine transport via ABC system (periplasm) | ATP [cytosol] + D-Carnitine [periplasm] + H2O [cytosol] → ADP [cytosol] + D-Carnitine [cytosol] + H+ [cytosol] + Phosphate [cytosol] | several | - | SMc00670 and SMc00671 | -
L-carnitine/D-carnitine antiporter (periplasm) | D-Carnitine [cytosol] + L-Carnitine [periplasm] → D-Carnitine [periplasm] + L-Carnitine [cytosol] | several | - | - | -
D-carnitine outward transport (H+ antiport) | D-Carnitine [periplasm] + H+ [periplasm] → D-Carnitine [cytosol] + H+ [cytosol] | several | - | SMa1328 or SMc04407 | -
Chromate transport via ABC system (periplasm) | ATP [cytosol] + Chromate [periplasm] + H2O [cytosol] → ADP [cytosol] + Chromate [cytosol] + H+ [cytosol] + Phosphate [cytosol] | several | - | (SM_b21130 and SM_b21131) or (SM_b21130 and SM_b21131 and SM_b21133) or (SM_b21131 and SM_b21132 and SM_b21133 and SMa2067) | -
Chromate transport out via proton antiport (cytoplasm to periplasm) | Chromate [cytosol] + H+ [periplasm] → Chromate [periplasm] + H+ [cytosol] | several | - | SMc00808 | -
L-cysteine uptake via ABC system (periplasm) | ATP [cytosol] + L-Cysteine [periplasm] + H2O [cytosol] → ADP [cytosol] + L-Cysteine [cytosol] + H+ [cytosol] + Phosphate [cytosol] | several | 3.6.3.21 | (SMa0082 and SMa0508 and SMc03893) or (SMa0506 and SMa2195 and SMc03893) | -
L-cysteine export via facilitated transport | L-Cysteine [cytosol] → L-Cysteine [periplasm] | several | - | SM_b20716 or SMa1945 or SMc00428 or SMc01425 | -
D-arabinose transport via ABC system (periplasm) | D Arabinose [periplasm] + ATP [cytosol] + H2O [cytosol] → ADP [cytosol] + D Arabinose [cytosol] + H+ [cytosol] + Phosphate [cytosol] | several | - | SM_b20506 and SM_b20507 and SM_b20508 | -
D-arabinose transport via proton antiport (periplasm) | D Arabinose [cytosol] + H+ [periplasm] → D Arabinose [periplasm] + H+ [cytosol] | several | - | SM_b20071 | -
Iron (II) transport via ABC system (GTP) (periplasm) | Fe2+ [periplasm] + GTP [cytosol] + H2O [cytosol] → Fe2+ [cytosol] + GDP [cytosol] + H+ [cytosol] + Phosphate [cytosol] | several | - | SM_b20995 | -
Iron(II) transport out via antiport (periplasm) | Fe2+ [cytosol] + H+ [periplasm] + Potassium [periplasm] → Fe2+ [periplasm] + H+ [cytosol] + Potassium [cytosol] | several | - | SMa0876 or (SMa0875 and SMc01828) | -
Glycine betaine transport via ABC system (periplasm) | ATP [cytosol] + Glycine betaine [periplasm] + H2O [cytosol] → ADP [cytosol] + Glycine betaine [cytosol] + H+ [cytosol] + Phosphate [cytosol] | several | - | SM_b21146 or (SMc00670 and SMc00671) or (SMc02738 and SMc02739) or (SM_b21145 and SM_b21146 and SM_b21147) or (SMa1462 and SMa1465 and SMa1466) or (SMa1462 and SMa1466 and SMa1467) or (SMc02737 and SMc02738 and SMc02739) or (SM_b21144 and SM_b21145 and SM_b21146 and SM_b21147) | -
Glycine betaine transport via proton antiport (periplasm) | Glycine betaine [cytosol] + H+ [periplasm] → Glycine betaine [periplasm] + H+ [cytosol] | several | - | SMc01523 | -
Glycine betaine transport via proton symport (periplasm) | Glycine betaine [periplasm] + H+ [periplasm] → Glycine betaine [cytosol] + H+ [cytosol] | several | - | SMa1328 or SMc04407 | -
Betaine transport  sodium symport | Glycine betaine [periplasm] + Sodium [periplasm] → Glycine betaine [cytosol] + Sodium [cytosol] | several | - | SM_b20333 | -
L-homoserineserine efflux via proton symport | H+ [periplasm] + L-Homoserine [cytosol] → H+ [cytosol] + L-Homoserine [periplasm] | several | - | SMc01851 | -
L homoserine via proton symport | H+ [periplasm] + L-Homoserine [periplasm] → H+ [cytosol] + L-Homoserine [cytosol] | several | - | - | -
L-isoleucine transport via ABC system (periplasm) | ATP [cytosol] + H2O [cytosol] + L-Isoleucine [periplasm] → ADP [cytosol] + H+ [cytosol] + L-Isoleucine [cytosol] + Phosphate [cytosol] | several | - | (SMc02358 and SMc03120) or (SMc00078 and SMc01948 and SMc01949 and SMc01950) or (SMc00078 and SMc01948 and SMc01949 and SMc01951) or (SMc01946 and SMc01948 and SMc01949 and SMc01951) or (SMc02118 and SMc02119 and SMc02120 and SMc02121) or (SMc00078 and SMc01948 and SMc01949 and SMc01950 and SMc01951) | -
L-isoleucine transport out via proton antiport (periplasm) | H+ [periplasm] + L-Isoleucine [cytosol] → H+ [cytosol] + L-Isoleucine [periplasm] | several | - | - | -
L-leucine transport via ABC system (periplasm) | ATP [cytosol] + H2O [cytosol] + L-Leucine [periplasm] → ADP [cytosol] + H+ [cytosol] + L-Leucine [cytosol] + Phosphate [cytosol] | several | - | (SMa1514 and SMc03120) or (SMc02358 and SMc03120) or (SMc00078 and SMc01948 and SMc01949 and SMc01950) or (SMc00078 and SMc01948 and SMc01949 and SMc01951) or (SMc01946 and SMc01948 and SMc01949 and SMc01951) or (SMc01948 and SMc01949 and SMc01950 and SMc01951) or (SMc02118 and SMc02119 and SMc02120 and SMc02121) or (SMc00078 and SMc01948 and SMc01949 and SMc01950 and SMc01951) | -
L-leucine transport out via proton antiport (periplasm) | H+ [periplasm] + L-Leucine [cytosol] → H+ [cytosol] + L-Leucine [periplasm] | several | - | SMc00422 | -
L-lysine transport via ABC system (periplasm) | ATP [cytosol] + H2O [cytosol] + L-Lysine [periplasm] → ADP [cytosol] + H+ [cytosol] + L-Lysine [cytosol] + Phosphate [cytosol] | several | 3.6.3.21 | (SM_b20266 and SMc03865) or (SMc02258 and SMc02260) or (SMa0493 and SMc02259 and SMc02260) or (SMc02258 and SMc02259 and SMc02260) or (SM_b20706 and SMa0083 and SMc00138 and SMc00139) or (SM_b20706 and SMa0492 and SMa0493 and SMc02260) or (SMa0492 and SMc00140 and SMc02258 and SMc02260) | -
L-lysine transport out via proton antiport (cytoplasm to periplasm) | H+ [periplasm] + L-Lysine [cytosol] → H+ [cytosol] + L-Lysine [periplasm] | several | - | SMc03827 | -
L-methionine transport via ABC system (periplasm) | ATP [cytosol] + H2O [cytosol] + L-Methionine [periplasm] → ADP [cytosol] + H+ [cytosol] + L-Methionine [cytosol] + Phosphate [cytosol] | several | - | SMc03159 or (SMc03157 and SMc03159) or (SMc03158 and SMc03159) or (SMc03157 and SMc03158 and SMc03159) or (SMc02118 and SMc02119 and SMc02120 and SMc02121) | -
L-methionine tranport out via proton antiport (periplasm) | H+ [periplasm] + L-Methionine [cytosol] → H+ [cytosol] + L-Methionine [periplasm] | several | - | SMc00422 | -
Protoheme transport via ABC system  periplasm to cytosol | ATP [cytosol] + H2O [cytosol] + Protoheme [periplasm] → ADP [cytosol] + H+ [cytosol] + Protoheme [cytosol] + Phosphate [cytosol] | several | - | SMc01510 and SMc01511 and SMc01512 | -
Protoheme transport via ABC system (periplasm) | ATP [cytosol] + H2O [cytosol] + Protoheme [cytosol] → ADP [cytosol] + H+ [cytosol] + Protoheme [periplasm] + Phosphate [cytosol] | several | 3.6.3.41 | (SMc03847 and SMc03849) or (SMc03848 and SMc03849) or (SMc02362 and SMc03847 and SMc03849) or (SMc03847 and SMc03848 and SMc03849) | -
L-phenylalanine reversible transport via proton symport (periplasm) | H+ [periplasm] + L-Phenylalanine [periplasm] → H+ [cytosol] + L-Phenylalanine [cytosol] | several | - | SMc00706 or SMc03889 | -
L-phenylalanine transport out (periplasm) | L-Phenylalanine [cytosol] → L-Phenylalanine [periplasm] | several | - | SMc00706 | -
Spermidine transport via ABC system (periplasm) | ATP [cytosol] + H2O [cytosol] + Spermidine [periplasm] → ADP [cytosol] + H+ [cytosol] + Phosphate [cytosol] + Spermidine [cytosol] | several | 3.6.3.31 | (SMc01652 and SMc01653) or (SMc01652 and SMc01653 and SMc01655) or (SM_b20281 and SM_b20283 and SM_b21273 and SMc02588) or (SM_b20281 and SM_b20283 and SMc01607 and SMc01632) or (SM_b20281 and SM_b20283 and SMc01632 and SMc02588) or (SMa1751 and SMa1753 and SMa1754 and SMa1755) or (SMc01652 and SMc01653 and SMc01654 and SMc01655) | -
Spermidine transport out via proton antiport (periplasm) | H+ [periplasm] + Spermidine [cytosol] → H+ [cytosol] + Spermidine [periplasm] | several | - | SMc01178 and SMc01179 | -
L-threonine transport via ABC system (periplasm) | ATP [cytosol] + H2O [cytosol] + L-Threonine [periplasm] → ADP [cytosol] + H+ [cytosol] + Phosphate [cytosol] + L-Threonine [cytosol] | several | - | (SMc00078 and SMc01948 and SMc01949 and SMc01950) or (SMc00078 and SMc01948 and SMc01949 and SMc01951) or (SMc00078 and SMc01948 and SMc01949 and SMc01950 and SMc01951) | -
L-threonine efflux transport via proton antiport (periplasm) | H+ [periplasm] + L-Threonine [cytosol] → H+ [cytosol] + L-Threonine [periplasm] | several | - | SMc02484 or SMc03887 | -
L-tryptophan reversible transport via proton symport (periplasm) | H+ [periplasm] + L-Tryptophan [periplasm] → H+ [cytosol] + L-Tryptophan [cytosol] | several | - | SMc00706 or SMc03889 | -
L-tryptophan transport out (periplasm) | L-Tryptophan [cytosol] → L-Tryptophan [periplasm] | several | - | SMc00706 | -
L-tyrosine reversible transport via proton symport (periplasm) | H+ [periplasm] + L-Tyrosine [periplasm] → H+ [cytosol] + L-Tyrosine [cytosol] | several | - | SMc00706 or SMc03889 | -
L-tyrosine transport out (periplasm) | L-Tyrosine [cytosol] → L-Tyrosine [periplasm] | several | - | SMc00706 | -
L-valine transport via ABC system (periplasm) | ATP [cytosol] + H2O [cytosol] + L-Valine [periplasm] → ADP [cytosol] + H+ [cytosol] + Phosphate [cytosol] + L-Valine [cytosol] | several | - | (SMc02358 and SMc03120) or (SMc00078 and SMc01948 and SMc01949 and SMc01950) or (SMc00078 and SMc01948 and SMc01949 and SMc01951) or (SMc01946 and SMc01948 and SMc01949 and SMc01951) or (SMc02118 and SMc02119 and SMc02120 and SMc02121) or (SMc00078 and SMc01948 and SMc01949 and SMc01950 and SMc01951) | -
L-valine transport out via proton antiport (periplasm) | H+ [periplasm] + L-Valine [cytosol] → H+ [cytosol] + L-Valine [periplasm] | several | - | SMc01882 | -
L-valine reversible transport via proton symport (periplasm) | H+ [periplasm] + L-Valine [periplasm] → H+ [cytosol] + L-Valine [cytosol] | several | - | SMc01882 | -